Starch and sucrose metabolism - Plantactinospora sp. KBS50
KEGG pathway plk00500
Organism: Plantactinospora sp. KBS50 (Prokaryotes > Bacteria > Actinomycetota > Plantactinospora)
Genes are placed on KEGG's reference pathway by orthology. The organism may not use every step.
Class: Metabolism > Carbohydrate metabolism

## Glycogen biosynthesis, glucose-1P => glycogen/starch (module M00854, complete in this genome)
1. D-Glucose 1-phosphate => UDP-glucose. UTP + D-Glucose 1-phosphate <=> Diphosphate + UDP-glucose (R00289, EC 2.7.7.9). Catalysed by UTP--glucose-1-phosphate uridylyltransferase: CIK06_03205.
2. UDP-glucose => Amylose. UDP-glucose + Amylose <=> UDP + Amylose (R00292, EC 2.4.1.11). Catalysed by glycogen synthase: CIK06_19150.
3. From the substrate of step 1: D-Glucose 1-phosphate => ADP-glucose. ATP + D-Glucose 1-phosphate <=> Diphosphate + ADP-glucose (R00948, EC 2.7.7.27). Catalysed by glucose-1-phosphate adenylyltransferase: glgC (CIK06_10310).
4. ADP-glucose => Amylose. Reaction R02421. No gene is listed for this step.
5. Amylose <=> Starch (R02110, EC 2.4.1.18). Catalysed by 1,4-alpha-glucan branching enzyme: CIK06_10290.

## Further reactions
- Starch => Maltodextrin. Starch + n H2O <=> (n+1) Maltodextrin (R11261, EC 3.2.1.68). Catalysed by isoamylase: glgX (CIK06_13650).
- Starch => D-Glucose 1-phosphate. Starch + Orthophosphate <=> Amylose + D-Glucose 1-phosphate (R02111, EC 2.4.1.1). Catalysed by 4-alpha-glucanotransferase: CIK06_06845.
- D-Glucose 1-phosphate <=> D-Glucose 6-phosphate (R08639, EC 5.4.2.2). Catalysed by phosphoglucomutase: CIK06_10315.
- D-Glucose 1-phosphate => CDP-glucose. CTP + D-Glucose 1-phosphate <=> Diphosphate + CDP-glucose (R00956, EC 2.7.7.33). Catalysed by glucose-1-phosphate cytidylyltransferase: CIK06_23065.
- D-Glucose => D-Glucose 6-phosphate. ATP + D-Glucose <=> ADP + D-Glucose 6-phosphate (R00299, EC 2.7.1.2). Catalysed by glucokinase: CIK06_06940, CIK06_20675, CIK06_26675.
- alpha,alpha-Trehalose => D-Glucose + beta-D-Glucose 1-phosphate. alpha,alpha-Trehalose + Orthophosphate <=> D-Glucose + beta-D-Glucose 1-phosphate (R02727, EC 2.4.1.64). Catalysed by alpha,alpha-trehalose phosphorylase: CIK06_02835.
- D-Glucose 6-phosphate <=> D-Fructose 6-phosphate (R00771, EC 5.3.1.9). Catalysed by glucose-6-phosphate isomerase: CIK06_10110, CIK06_19700; glucose/mannose-6-phosphate isomerase: CIK06_05250.
- UDP-glucose + D-Glucose 6-phosphate => alpha,alpha'-Trehalose 6-phosphate. UDP-glucose + alpha-D-Glucose 6-phosphate <=> UDP + alpha,alpha'-Trehalose 6-phosphate (R02737, EC 2.4.1.15). Catalysed by trehalose 6-phosphate synthase: CIK06_20655, CIK06_22495.
- alpha,alpha'-Trehalose 6-phosphate => alpha,alpha-Trehalose. alpha,alpha'-Trehalose 6-phosphate + H2O <=> alpha,alpha-Trehalose + Orthophosphate (R02778, EC 3.1.3.12). Catalysed by trehalose 6-phosphate phosphatase: otsB (CIK06_24805).
- D-Glucose 1-phosphate + ADP-glucose => alpha-Maltose 1-phosphate. ADP-glucose + D-Glucose 1-phosphate <=> ADP + alpha-Maltose 1-phosphate (R11530, EC 2.4.1.342). Catalysed by alpha-maltose-1-phosphate synthase: CIK06_10305.
- alpha-Maltose 1-phosphate => Amylose. alpha-Maltose 1-phosphate + Amylose(n) <=> Orthophosphate + Amylose(n+2) (R09994, EC 2.4.99.16). Catalysed by starch synthase (maltosyl-transferring): CIK06_10295.
- Cellulose => Cellobiose. Cellulose + H2O <=> Cellulose + Cellobiose (R02886, EC 3.2.1.91). Catalysed by cellulose 1,4-beta-cellobiosidase: CIK06_22940.
- Cellobiose => D-Glucose. Cellobiose + H2O <=> 2 D-Glucose (R00306, EC 3.2.1.21). Catalysed by beta-glucosidase: CIK06_06365, CIK06_09315, CIK06_16455; beta-glucosidase: CIK06_08485, CIK06_16050, CIK06_21295, CIK06_28020.
- Cellulose => Cellodextrin. Cellulose + H2O <=> Cellulose + Cellodextrin (R11307, EC 3.2.1.4). Catalysed by endoglucanase: CIK06_07915, CIK06_08520, CIK06_12695, CIK06_15180, CIK06_21725, CIK06_25215.
- Cellodextrin => Cellobiose + D-Glucose. Cellodextrin + (n-2) H2O <=> (n-2) D-Glucose + Cellobiose (R02887, EC 3.2.1.21). Catalysed by beta-glucosidase: CIK06_06365, CIK06_09315, CIK06_16455; beta-glucosidase: CIK06_08485, CIK06_16050, CIK06_21295, CIK06_28020.
- Cellodextrin <=> Cellobiose (R11308, EC 3.2.1.4, 3.2.1.91). Catalysed by endoglucanase: CIK06_07915, CIK06_08520, CIK06_12695, CIK06_15180, CIK06_21725, CIK06_25215; cellulose 1,4-beta-cellobiosidase: CIK06_22940.
- Starch <=> Dextrin + Maltose (R02112, EC 3.2.1.1). Catalysed by alpha-amylase: CIK06_14800; maltose alpha-D-glucosyltransferase / alpha-amylase: CIK06_23820.
- Maltose => D-Glucose. Maltose + H2O <=> 2 D-Glucose (R00028, EC 3.2.1.20). Catalysed by alpha-glucosidase: CIK06_19815, CIK06_22855.
- Maltose <=> alpha,alpha-Trehalose (R01557, EC 5.4.99.16). Catalysed by maltose alpha-D-glucosyltransferase / alpha-amylase: CIK06_23820.
- Maltose => D-Glucose + Amylose. Amylose + n D-Glucose <=> n Maltose (R05196, EC 2.4.1.25). Catalysed by 4-alpha-glucanotransferase: CIK06_06845.
- Maltodextrin => Maltose. Maltodextrin + H2O <=> Maltose (R11262, EC 3.2.1.1). Catalysed by alpha-amylase: CIK06_14800; maltose alpha-D-glucosyltransferase / alpha-amylase: CIK06_23820.
- Sucrose => D-Glucose + D-Fructose. Sucrose + H2O <=> D-Fructose + D-Glucose (R00801, EC 3.2.1.20). Catalysed by alpha-glucosidase: CIK06_19815, CIK06_22855.
- beta-D-Glucoside => D-Glucose. beta-D-Glucoside + H2O <=> D-Glucose + ROH (R03527, EC 3.2.1.21). Catalysed by beta-glucosidase: CIK06_06365, CIK06_09315, CIK06_16455; beta-glucosidase: CIK06_08485, CIK06_16050, CIK06_21295, CIK06_28020.

## Modules complete in this genome
- Glycogen biosynthesis, glucose-1P => glycogen/starch (M00854)
